SRR9206183.asm1 (Gibbons-Lab/2021_microbiome_course_data): Thiamine metabolism
Organism: an organism or community that the file does not name
5 reactions and 3 genes.
The model file names no subsystems; reactions are grouped by the subsystem or pathway that their identifiers have in BiGG, VMH, KEGG or MetaCyc, so a group may be only a fragment of its pathway.

1. 4 amino 5 hydroxymethyl 2 methylpyrimidine synthetase (AHMMPS)
   5-amino-1-(5-phospho-D-ribosyl)imidazole + 2 H+ => 4-Amino-5-hydroxymethyl-2-methylpyrimidine + Glycolaldehyde + Phosphate  (cytosol)
   Genes: k141_84_6
   MetaNetX MNXR95632

2. Thiamin phosphatase (THMP), EC 3.1.3.2
   H2O + Thiamin monophosphate => Phosphate + Thiamin  (cytosol)
   MetaNetX MNXR138861

3. Thiamine diphosphokinase (TMDPK), EC 2.7.6.2
   ATP + Thiamin => AMP + H+ + Thiamine diphosphate  (cytosol)
   Genes: k141_150_12
   MetaNetX MNXR138867

4. Thiaminase (TMN), EC 3.5.99.2
   H2O + Thiamin => 4-Amino-5-hydroxymethyl-2-methylpyrimidine + 4-Methyl-5-(2-hydroxyethyl)-thiazole + H+  (cytosol)
   MetaNetX MNXR138876

5. Thiazole synthesis from xylulose (THZSN_1)
   L-Cysteine + 1-deoxy-D-xylulose + Oxidized ferredoxin + L-Tyrosine => 4-Hydroxy-benzyl alcohol + 4-Methyl-5-(2-hydroxyethyl)-thiazole + CO2 + Reduced ferredoxin + H2O + 2 H+ + Ammonium + Pyruvate  (cytosol)
   Genes: k141_84_7
   MetaNetX MNXR104863